reconC (resendislab/Modeling_Heterogeneity_Cancer_Metabolism_MICOM): Glyoxylate and dicarboxylate metabolism
Organism: Homo sapiens
5 reactions and 15 genes.

reaction | equation | compartment | EC | gene rule | PMID
Glycolate oxidase, peroxisome | dioxygen + glycolate → hydrogen peroxide + glyoxylate | peroxisome | 1.1.3.15 | HAO1 [HGNC:4809] or HAO2 [HGNC:4810] | 10777549, 4705431, 9038835
hydroxypyruvate decarboxylase | H+ + 3-hydroxypyruvate → CO2 + glycolaldehyde | cytoplasm | 4.1.1.40 | - | 3778681
D-Fructose 1-phosphate D-glyceraldehyde-3-phosphate-lyase | D-ribulose 1-phosphate ⇌ glycerone phosphate(2-) + glycolaldehyde | cytoplasm | 4.1.2.13 | ALDOA [HGNC:414] or ALDOB [HGNC:417] or ALDOC [HGNC:418] | 2996495, 6284103, 6298387
Glycolaldehyde dehydrogenase | H2O + NAD(1-) + glycolaldehyde → 2 H+ + NADH(2-) + glycolate | cytoplasm | 1.2.1.21 | ALDH1A2 [HGNC:15472] or ALDH1A1 [HGNC:402] or ALDH3A2 [HGNC:403] or ALDH3A1 [HGNC:405] or ALDH1A3 [HGNC:409] or ALDH3B1 [HGNC:410] or ALDH3B2 [HGNC:411] or ALDH9A1 [HGNC:412] or ALDH7A1 [HGNC:877] | 11434452
ketohexokinase (D-xylulose) | ATP(4-) + D-xylulose → ADP(3-) + H+ + D-ribulose 1-phosphate | cytoplasm | 2.7.1.3 | KHK [HGNC:6315] | 2996495, 6284103, 6298387